Organism: Mus musculus
Category: Metabolic

Description
A triglyceride (TG, triacylglycerol, TAG, or triacylglyceride) is an ester derived from glycerol and three fatty acids. Triglycerides are the main constituents of body fat in humans and other animals, as well as vegetable fat. They are also present in the blood to enable the bidirectional transference of adipose fat and blood glucose from the liver, and are a major component of human skin oils (Wikipedia). De novo biosynthesis of triglycerides is also known as the phosphatidic acid pathway, and it is mainly associated with the liver and adipose tissue. All membrane-localized enzymes are coloured dark green in the image. First, dihydroxyacetone phosphate (or glycerone phosphate) from glycolysis is used by the cytosolic enzyme glycerol-3-phosphate dehydrogenase [NAD(+)] to synthesize sn-glycerol 3-phosphate. Second, the mitochondrial outer membrane enzyme glycerol-3-phosphate acyltransferase esterifies an acyl-group to the sn-1 position of sn-glycerol 3-phosphate to form 1-acyl-sn-glycerol 3-phosphate (lysophosphatidic acid or LPA). The next three steps are localized to the endoplasmic reticulum membrane. The enzyme 1-acyl-sn-glycerol-3-phosphate acyltransferase converts LPA into phosphatidic acid (1,2-diacyl-sn-glycerol 3-phosphate) by esterifying an acyl-group to the sn-2 position of the glycerol backbone. Next, magnesium-dependent phosphatidate phosphatase catalyzes the conversion of phosphatidic acid into diacylglycerol. Last, the enzyme diacylglycerol O-acyltransferase synthesizes triacylglycerol from diacylglycerol and a fatty acyl-CoA.

Proteins
Diacylglycerol O-acyltransferase 1 (Dgat1, Q9Z2A7); Glycerol-3-phosphate acyltransferase 1, mitochondrial (Gpam, Q61586); Phosphatidate phosphatase LPIN1 (Lpin1, Q91ZP3); 1-acyl-sn-glycerol-3-phosphate acyltransferase beta (Agpat2, Q8K3K7); Glycerol-3-phosphate dehydrogenase [NAD(+)], cytoplasmic (Gpd1, P13707)

Metabolites
Anteisopentadecanoyl-CoA; Coenzyme A; DG(i-24:0/i-24:0/0:0); Dihydroxyacetone phosphate; Glycerol 3-phosphate; Hydrogen Ion; Isotetracosanoyl-CoA; LPA(i-24:0/0:0); NAD; NADH; PA(i-24:0/i-24:0); Phosphate; TG(i-24:0/i-24:0/a-15:0); Water

Steps
1. NADH + Dihydroxyacetone phosphate + Hydrogen Ion => NAD + Glycerol 3-phosphate; enzyme: Glycerol-3-phosphate dehydrogenase [NAD(+)], cytoplasmic (Gpd1)
2. Isotetracosanoyl-CoA + Glycerol 3-phosphate => Coenzyme A + LPA(i-24:0/0:0); enzyme: Glycerol-3-phosphate acyltransferase 1, mitochondrial (Gpam)
3. Transport: LPA(i-24:0/0:0) [Mitochondrial Outer Membrane] => LPA(i-24:0/0:0) [Endoplasmic Reticulum Membrane]
4. Isotetracosanoyl-CoA + LPA(i-24:0/0:0) => Coenzyme A + PA(i-24:0/i-24:0); enzyme: 1-acyl-sn-glycerol-3-phosphate acyltransferase beta (Agpat2)
5. Water + PA(i-24:0/i-24:0) => Phosphate + DG(i-24:0/i-24:0/0:0); enzyme: Phosphatidate phosphatase LPIN1 (Lpin1)
6. Anteisopentadecanoyl-CoA + DG(i-24:0/i-24:0/0:0) => Coenzyme A + TG(i-24:0/i-24:0/a-15:0); enzyme: Diacylglycerol O-acyltransferase 1 (Dgat1)

Linked pathways
Glycolysis via Dihydroxyacetone phosphate

Pathway: De Novo Triacylglycerol Biosynthesis TG(i-24:0/i-24:0/a-15:0) (SMP0104534, PW105574)